KBase model GCF_000473995.1: Glycine, serine and threonine metabolism
Organism: Clostridium saccharobutylicum DSM 13864
16 reactions and 21 genes.
The model file names no subsystems; reactions are grouped by the subsystem or pathway that their identifiers have in BiGG, VMH, KEGG or MetaCyc, so a group may be only a fragment of its pathway.

1. ATP:L-aspartate 4-phosphotransferase (rxn00337_c0), EC 2.7.2.4
   ATP + L-Aspartate <-> ADP + 4-Phospho-L-aspartate  (cytosol)
   Genes: CLSA_RS05660 and dapG
   KEGG R00480

2. L-Aspartate-4-semialdehyde:NADP+ oxidoreductase (phosphorylating) (rxn01643_c0), EC 1.2.1.11
   NADPH + H+ + 4-Phospho-L-aspartate -> NADP + Phosphate + L-Aspartate4-semialdehyde  (cytosol)
   Genes: CLSA_RS13270
   KEGG R02291

3. L-Homoserine:NAD+ oxidoreductase (rxn01301_c0), EC 1.1.1.3
   NAD + L-Homoserine <-> NADH + H+ + L-Aspartate4-semialdehyde  (cytosol)
   Genes: CLSA_RS13675
   KEGG R01773

4. L-Homoserine:NADP+ oxidoreductase (rxn01302_c0), EC 1.1.1.3
   NADP + L-Homoserine <-> NADPH + H+ + L-Aspartate4-semialdehyde  (cytosol)
   Genes: CLSA_RS13675
   KEGG R01775

5. ATP:(R)-glycerate 3-phosphotransferase (rxn01102_c0), EC 2.7.1.31
   ATP + Glycerate <-> ADP + H+ + 3-Phosphoglycerate  (cytosol)
   Genes: CLSA_RS05705
   KEGG R01514

6. 3-Phospho-D-glycerate:NAD+ 2-oxidoreductase (rxn01101_c0), EC 1.1.1.95
   NAD + 3-Phosphoglycerate <-> NADH + H+ + 3-Phosphonooxypyruvate  (cytosol)
   Genes: CLSA_RS21145 and CLSA_RS09275
   KEGG R01513

7. 3-Phosphoserine:2-oxoglutarate aminotransferase (rxn02914_c0), EC 2.6.1.52
   2-Oxoglutarate + phosphoserine <-> L-Glutamate + 3-Phosphonooxypyruvate  (cytosol)
   Genes: serC
   KEGG R04173

8. Sarcosine:oxygen oxidoreductase (demethylating) (rxn00433_c0), EC 1.5.3.1
   H2O + O2 + Sarcosine -> H2O2 + Glycine + Formaldehyde  (cytosol)
   Genes: CLSA_RS13645 and CLSA_RS02285
   KEGG R00610

9. 5,10-Methylenetetrahydrofolate:glycine hydroxymethyltransferase (rxn00692_c0), EC 2.1.2.1
   H2O + Glycine + 5-10-Methylenetetrahydrofolate <-> L-Serine + Tetrahydrofolate  (cytosol)
   Genes: glyA
   KEGG R00945

10. L-serine ammonia-lyase (rxn00165_c0), EC 4.2.1.13, 4.3.1.17, 4.3.1.19
   L-Serine -> NH3 + Pyruvate  (cytosol)
   Genes: sdaAB and sdaAA
   KEGG R00220

11. L-serine hydro-lyase [adding 1-C-(indol-3-yl)glycerol 3-phosphate; L-tryptophan and glyceraldehyde-3-phosphate-forming] (rxn01964_c0), EC 4.2.1.20
   L-Serine + Indoleglycerol phosphate -> H2O + L-Tryptophan + Glyceraldehyde3-phosphate  (cytosol)
   Genes: trpB and trpA
   KEGG R02722

12. L-threonine acetaldehyde-lyase (glycine-forming) (rxn00541_c0), EC 4.1.2.5
   L-Threonine <-> Glycine + Acetaldehyde  (cytosol)
   Genes: CLSA_RS18650
   KEGG R00751

13. ATP:L-homoserine O-phosphotransferase (rxn01300_c0), EC 2.7.1.39
   ATP + L-Homoserine <-> ADP + H+ + O-Phospho-L-homoserine  (cytosol)
   Genes: thrB
   KEGG R01771

14. O-phospho-L-homoserine phosphate-lyase (adding water;L-threonine-forming) (rxn01069_c0), EC 4.2.3.1, 4.2.99.2
   H2O + O-Phospho-L-homoserine -> Phosphate + L-Threonine  (cytosol)
   Genes: thrC
   KEGG R01466

15. L-threonine ammonia-lyase (2-oxobutanoate-forming) (rxn00737_c0), EC 4.3.1.19
   L-Threonine -> NH3 + 2-Oxobutyrate  (cytosol)
   Genes: ilvA
   KEGG R00996

16. O-phospho-L-serine phosphohydrolase (rxn00420_c0), EC 3.1.3.3
   H2O + phosphoserine -> Phosphate + L-Serine  (cytosol)
   Genes: CLSA_RS06175 and CLSA_RS19170
   KEGG R00582